all_models_refined (auz107/DS_Lab): Reactions with no subsystem (part 1 of 3)
Organism: Komagataella pastoris
947 reactions.

- ATP C10H12N5O13P3 => ADP C10H12N5O10P2 + Phosphate in the cytosol. R00001, no gene assigned.
- H2O + CoA => 2 H+ + Adenosine 3',5'-bisphosphate + Pantetheine 4'-phosphate in the mitochondrion. R00005, no gene assigned.
- ATP C10H12N5O13P3 + H+ + Pantetheine 4'-phosphate => Diphosphate + Dephospho-CoA in the mitochondrion. R01035, no gene assigned.
- ATP C10H12N5O13P3 + Dephospho-CoA => ADP C10H12N5O10P2 + H+ + CoA in the mitochondrion. R00415, no gene assigned.
- a_6dg + H2O => glcD + D-Galactose in the cytosol. R00007, no gene assigned.
- ATP C10H12N5O13P3 + glcD => ADP C10H12N5O10P2 + H+ + bg6p in the cytosol. R00622, no gene assigned.
- D-Glucose 6-phosphate <=> bg6p in the cytosol. R00578, no gene assigned.
- bg6p <=> D-Fructose 6-phosphate in the cytosol. R00579, no gene assigned.
- D-Fructose 6-phosphate + glnL => gluL + D-Glucosamine 6-phosphate in the cytosol. R00597, no gene assigned.
- Acetyl-CoA + D-Glucosamine 6-phosphate <=> CoA + H+ + N-Acetyl-D-glucosamine 6-phosphate in the cytosol. R00117, no gene assigned.
- N-Acetyl-D-glucosamine 6-phosphate <=> N-Acetyl-D-glucosamine 1-phosphate in the cytosol. R00118, no gene assigned.
- UTP C9H11N2O15P3 + N-Acetyl-D-glucosamine 1-phosphate + H+ <=> UDP-N-acetyl-D-galactosamine + Diphosphate in the cytosol. R01202, no gene assigned.
- UDP-N-acetyl-D-galactosamine => Chitin monomer C8H13NO5 + UDP C9H11N2O12P2 + H+ in the cytosol. R00320, no gene assigned.
- Chitin monomer C8H13NO5 + H2O => Acetate + Chitosan C6H11NO4 + H+ in the cytosol. R00319, no gene assigned.
- ATP C10H12N5O13P3 + Acetate + CoA => Diphosphate + Acetyl-CoA + AMP C10H12N5O7P in the cytosol. R00142, no gene assigned.
- 2 Acetyl-CoA => CoA + Acetoacetyl-CoA in the cytosol. R00103, no gene assigned.
- CoA + H+ + Hydroxymethylglutaryl CoA C27H39N7O20P3S <=> Acetyl-CoA + H2O + Acetoacetyl-CoA in the cytosol. R00713, no gene assigned.
- ATP C10H12N5O13P3 + Acetyl-CoA + Bicarbonate <=> ADP C10H12N5O10P2 + H+ + Malonyl CoA C24H33N7O19P3S + Phosphate in the cytosol. R00113, no gene assigned.
- 6 NADPH + Acetyl-CoA + 8 H+ + 3 Malonyl CoA C24H33N7O19P3S => 3 CO2 + 4 CoA + 2 H2O + c080 + 6 NADP+ in the cytosol. R00504, no gene assigned.
- 2 NADPH + 3 H+ + c080 + Malonyl CoA C24H33N7O19P3S => CO2 + CoA + H2O + 2 NADP+ + c100 in the cytosol. R00505, no gene assigned.
- 2 NADPH + 3 H+ + c100 + Malonyl CoA C24H33N7O19P3S => CO2 + CoA + c120 + H2O + 2 NADP+ in the cytosol. R00506, no gene assigned.
- H2O + c120ACP <=> ACP + c120 + H+ in the cytosol. R00467, no gene assigned.
- ACP + Acetyl-CoA <=> Acetyl-ACP + CoA in the cytosol. R00132, no gene assigned.
- c140ACP + H2O <=> c140 + ACP + H+ in the cytosol. R00468, no gene assigned.
- c141ACP + H2O <=> ACP + c141 + H+ in the cytosol. R00469, no gene assigned.
- H2O + c160ACP <=> ACP + H+ + c160 in the cytosol. R00470, no gene assigned.
- H2O + c161ACP <=> ACP + H+ + c161 in the cytosol. R00471, no gene assigned.
- H2O + c180ACP <=> ACP + H+ + c180 in the cytosol. R00472, no gene assigned.
- c181ACP + H2O <=> ACP + H+ + c181 in the cytosol. R00473, no gene assigned.
- c182ACP + H2O <=> ACP + c182 + H+ in the cytosol. R00474, no gene assigned.
- ACP + Malonyl CoA C24H33N7O19P3S <=> CoA + Malonyl-[acyl-carrier protein] in the cytosol. R00809, no gene assigned.
- 0.274 FMN C17H19N4O9P [cytosol] + 0.159 FAD [cytosol] + 0.281 5,6,7,8-Tetrahydrofolate [cytosol] + 0.012 ACP [cytosol] + 0.163 CoA [cytosol] + 0.146 Ubiquinone 6 C39H58O4 [mitochondrion] + 0.188 NAD+ [cytosol] + 0.168 NADP+ [cytosol] => COF. R01283, no gene assigned.
- ATP C10H12N5O13P3 + CoA + c182 <=> Diphosphate + c182coa + AMP C10H12N5O7P in the cytosol. R00494, no gene assigned.
- 0.313 c160coa + 0.458 c182coa + 0.09 c161coa + 0.559 c181coa + ag3p + 0.039 c180coa => pa + CoA in the cytosol. R01289, no gene assigned.
- pa + H2O => dgr + Phosphate in the cytosol. R01238, no gene assigned.
- CDPcholine C14H25N4O11P2 + dgr => pc + CMP C9H12N3O8P + H+ in the cytosol. R01237, no gene assigned.
- CMP C9H12N3O8P + H2O => Cytosine + Alpha-D-Ribose 5-phosphate in the cytosol. R00326, no gene assigned.
- Cytosine + H+ + H2O => Uracil + Ammonium in the cytosol. R00346, no gene assigned.
- Deoxyuridine + Phosphate <=> a_2dr1p + Uracil in the cytosol. R00427, no gene assigned.
- dad2 + Phosphate <=> a_2dr1p + Adenine in the cytosol. R01040, no gene assigned.
- Deoxyguanosine + Phosphate <=> a_2dr1p + Guanine in the cytosol. R01043, no gene assigned.
- Deoxyinosine + Phosphate <=> a_2dr1p + Hypoxanthine in the cytosol. R01045, no gene assigned.
- Thymidine C10H14N2O5 + Phosphate <=> a_2dr1p + Thymine C5H6N2O2 in the cytosol. R01167, no gene assigned.
- 5-Phospho-alpha-D-ribose 1-diphosphate + Hypoxanthine => IMP C10H11N4O8P + Diphosphate in the cytosol. R00728, no gene assigned.
- IMP C10H11N4O8P + NAD+ + H2O => H+ + NADH + Xanthosine 5'-phosphate in the cytosol. R00004, no gene assigned.
- ATP C10H12N5O13P3 + H2O + glnL + Xanthosine 5'-phosphate => Diphosphate + AMP C10H12N5O7P + 2 H+ + GMP C10H12N5O8P + gluL in the cytosol. R00647, no gene assigned.
- a_2oxoadp + gluL <=> 2-Oxoglutarate + L 2 Aminoadipate C6H10NO4 in the cytosol. R00099, no gene assigned.
- ATP C10H12N5O13P3 + NADPH + H+ + L 2 Aminoadipate C6H10NO4 => Diphosphate + L 2 Aminoadipate 6 semialdehyde C6H11NO3 + AMP C10H12N5O7P + NADP+ in the cytosol. R00097, no gene assigned.
- NADPH + L 2 Aminoadipate 6 semialdehyde C6H11NO3 + H+ + gluL <=> saccrpL + H2O + NADP+ in the cytosol. R01087, no gene assigned.
- saccrpL + NAD+ + H2O <=> lysL + H+ + NADH + 2-Oxoglutarate in the cytosol. R01088, no gene assigned.
- a_4abut + 2-Oxoglutarate => gluL + Succinic semialdehyde in the cytosol. R00100, no gene assigned.
- alaL + 2-Oxoglutarate <=> Pyruvate + gluL in the cytosol. R00185, no gene assigned.
- aspL + 2-Oxoglutarate <=> gluL + Oxaloacetate in the cytosol. R00268, no gene assigned.
- ATP C10H12N5O13P3 + Dihydropteroate + gluL => ADP C10H12N5O10P2 + H+ + 7,8-Dihydrofolate + Phosphate in the cytosol. R00389, no gene assigned.
- NADPH + H+ + 7,8-Dihydrofolate => 5,6,7,8-Tetrahydrofolate + NADP+ in the cytosol. R00003, no gene assigned.
- a_10fthf + 5-Amino-1-(5-Phospho-D-ribosyl)imidazole-4-carboxamide <=> 5,6,7,8-Tetrahydrofolate + 5-Formamido-1-(5-phospho-D-ribosyl)imidazole-4-carboxamide in the cytosol. R00175, no gene assigned.
- IMP C10H11N4O8P + H2O <=> 5-Formamido-1-(5-phospho-D-ribosyl)imidazole-4-carboxamide in the cytosol. R00754, no gene assigned.
- ATP C10H12N5O13P3 + 5,6,7,8-Tetrahydrofolate + Formate => a_10fthf + ADP C10H12N5O10P2 + Phosphate in the cytosol. R00556, no gene assigned.
- a_10fthf + N1-(5-Phospho-D-ribosyl)glycinamide => 5,6,7,8-Tetrahydrofolate + N2-Formyl-N1-(5-phospho-D-ribosyl)glycinamide + H+ in the cytosol. R00585, no gene assigned.
- ATP C10H12N5O13P3 + N2-Formyl-N1-(5-phospho-D-ribosyl)glycinamide + H2O + glnL => 2-(Formamido)-N1-(5-phospho-D-ribosyl)acetamidine + ADP C10H12N5O10P2 + H+ + gluL + Phosphate in the cytosol. R01014, no gene assigned.
- ATP C10H12N5O13P3 + 2-(Formamido)-N1-(5-phospho-D-ribosyl)acetamidine => ADP C10H12N5O10P2 + 5-amino-1-(5-phospho-D-ribosyl)imidazole + 2 H+ + Phosphate in the cytosol. R00030, no gene assigned.
- 5-amino-1-(5-phospho-D-ribosyl)imidazole + 2 H+ => Phosphate + a_4ahmmp + Glycolaldehyde in the cytosol. R00172, no gene assigned.
- ATP C10H12N5O13P3 + a_4ahmmp => ADP C10H12N5O10P2 + a_4ampm + H+ in the cytosol. R00716, no gene assigned.
- ATP C10H12N5O13P3 + a_4ampm => a_2mahmp + ADP C10H12N5O10P2 in the cytosol. R00989, no gene assigned.
- a_4mpetz + a_2mahmp + H+ => Diphosphate + Thiamin monophosphate in the cytosol. R01172, no gene assigned.
- Thiamin monophosphate + H2O => Thiamin + Phosphate in the cytosol. R01149, no gene assigned.
- ATP C10H12N5O13P3 + Thiamin => AMP C10H12N5O7P + H+ + Thiamine diphosphate in the cytosol. R01166, no gene assigned.
- ATP C10H12N5O13P3 + Thiamine diphosphate => ADP C10H12N5O10P2 + Thiamin triphosphate C12H16N4O10P3S in the cytosol. R01168, no gene assigned.
- ATP C10H12N5O13P3 + Thiamin monophosphate <=> ADP C10H12N5O10P2 + Thiamine diphosphate in the cytosol. R01171, no gene assigned.
- H2O + Thiamin => H+ + a_4mhetz + a_4ahmmp in the cytosol. R01170, no gene assigned.
- ATP C10H12N5O13P3 + a_4mhetz => a_4mpetz + ADP C10H12N5O10P2 + H+ in the cytosol. R00698, no gene assigned.
- CO2 + 5-amino-1-(5-phospho-D-ribosyl)imidazole <=> H+ + a_5aizc in the cytosol. R00176, no gene assigned.
- ATP C10H12N5O13P3 + aspL + a_5aizc <=> ADP C10H12N5O10P2 + a_25aics + H+ + Phosphate in the cytosol. R01012, no gene assigned.
- a_25aics <=> 5-Amino-1-(5-Phospho-D-ribosyl)imidazole-4-carboxamide + Fumarate in the cytosol. R00166, no gene assigned.
- N6-(1,2-Dicarboxyethyl)-AMP <=> AMP C10H12N5O7P + Fumarate in the cytosol. R00165, no gene assigned.
- N(omega)-(L-Arginino)succinate <=> Fumarate + argL in the cytosol. R00240, no gene assigned.
- H2O + argL => Ornithine + Urea CH4N2O in the cytosol. R00239, no gene assigned.
- Ornithine + Carbamoyl phosphate => H+ + citrL + Phosphate in the cytosol. R00920, no gene assigned.
- ATP C10H12N5O13P3 + aspL + citrL <=> Diphosphate + AMP C10H12N5O7P + H+ + N(omega)-(L-Arginino)succinate in the cytosol. R00241, no gene assigned.
- Ornithine + H+ => CO2 + Putrescine in the cytosol. R00932, no gene assigned.
- Putrescine + S-Adenosylmethioninamine => Spermidine + H+ + a_5mta in the cytosol. R01117, no gene assigned.
- a_5mta + Phosphate => a_5mdr1p + Adenine in the cytosol. R00842, no gene assigned.
- a_5mdr1p <=> a_5mdru1p in the cytosol. R00849, no gene assigned.
- a_5mdru1p => H2O + 2,3-diketo-5-methylthio-1-phosphopentane in the cytosol. R00814, no gene assigned.
- 3 H2O + 2,3-diketo-5-methylthio-1-phosphopentane => a_2kmb + 6 H+ + Formate + Phosphate in the cytosol. R00402, no gene assigned.
- a_2kmb + gluL => metL + 2-Oxoglutarate in the cytosol. R01208, no gene assigned.
- 2-Oxoglutarate <=> malL in the cytosol. R00179, no gene assigned.
- H2O + Fumarate <=> malL in the cytosol. R00558, no gene assigned.
- malL + NAD+ <=> H+ + NADH + Oxaloacetate in the cytosol. R00811, no gene assigned.
- ATP C10H12N5O13P3 + Oxaloacetate => CO2 + ADP C10H12N5O10P2 + Phosphoenolpyruvate in the cytosol. R01000, no gene assigned.
- D-Erythrose 4-phosphate + Phosphoenolpyruvate + H2O => a_2dda7p + Phosphate in the cytosol. R00376, no gene assigned.
- a_2dda7p => a_3dhq + Phosphate in the cytosol. R00397, no gene assigned.
- a_3dhq => H2O + a_3dhsk in the cytosol. R00398, no gene assigned.
- NADPH + H+ + a_3dhsk => Shikimate + NADP+ in the cytosol. R01104, no gene assigned.
- ATP C10H12N5O13P3 + Shikimate => ADP C10H12N5O10P2 + H+ + Shikimate 5-phosphate in the cytosol. R01105, no gene assigned.
- Phosphoenolpyruvate + Shikimate 5-phosphate => a_3psme + Phosphate in the cytosol. R01022, no gene assigned.
- a_3psme => Chorismate + Phosphate in the cytosol. R00317, no gene assigned.
- Chorismate + glnL => gluL + a_4adcho in the cytosol. R00150, no gene assigned.
- a_4adcho => Pyruvate + a_4abz + H+ in the cytosol. R00149, no gene assigned.
- ATP C10H12N5O13P3 + Pyruvate + Bicarbonate => ADP C10H12N5O10P2 + H+ + Phosphate + Oxaloacetate in the cytosol. R00948, no gene assigned.
- Pyruvate + H+ => CO2 + Acetaldehyde in the cytosol. R01056, no gene assigned.
- 2 Acetaldehyde => actnR in the cytosol. R00110, no gene assigned.
- NAD+ + btdRR <=> H+ + actnR + NADH in the cytosol. R00288, no gene assigned.
- Ethanol + NAD+ <=> H+ + Acetaldehyde + NADH in the cytosol. R00207, no gene assigned.
- Acetaldehyde + H2O + NADP+ => NADPH + Acetate + 2 H+ in the cytosol. R00214, no gene assigned.
- Pyruvate + H+ + Acetaldehyde => CO2 + actnR in the cytosol. R01057, no gene assigned.
- <=> Pyruvate + H+ in the cytosol. R01059, no gene assigned.
- ATP C10H12N5O13P3 + Ammonium + gluL => ADP C10H12N5O10P2 + H+ + glnL + Phosphate in the cytosol. R00610, no gene assigned.
- Chorismate + glnL => Pyruvate + Anthranilate + H+ + gluL in the cytosol. R00230, no gene assigned.
- 5-Phospho-alpha-D-ribose 1-diphosphate + Anthranilate => N-(5-Phospho-D-ribosyl)anthranilate + Diphosphate in the cytosol. R00229, no gene assigned.
- N-(5-Phospho-D-ribosyl)anthranilate => a_2cpr5p in the cytosol. R01010, no gene assigned.
- H+ + a_2cpr5p => a_3ig3p + CO2 + H2O in the cytosol. R00745, no gene assigned.
- a_3ig3p + serL => Glyceraldehyde 3-phosphate + H2O + trpL in the cytosol. R01184, no gene assigned.
- D-Fructose 1,6-bisphosphate <=> Dihydroxyacetone phosphate + Glyceraldehyde 3-phosphate in the cytosol. R00526, no gene assigned.
- D-Fructose 1-phosphate <=> D-Glyceraldehyde + Dihydroxyacetone phosphate in the cytosol. R00527, no gene assigned.
- Sedoheptulose 1,7-bisphosphate <=> D-Erythrose 4-phosphate + Dihydroxyacetone phosphate in the cytosol. R00528, no gene assigned.
- Dihydroxyacetone phosphate + H+ + NADH => NAD+ + Glycerol 3-phosphate in the cytosol. R00567, no gene assigned.
- 0.313 c160coa + 0.458 c182coa + 0.09 c161coa + Glycerol 3-phosphate + 0.559 c181coa + 0.039 c180coa => CoA + ag3p in the cytosol. R01290, no gene assigned.
- Dihydroxyacetone phosphate => Methylglyoxal + Phosphate in the cytosol. R00829, no gene assigned.
- NADPH + H+ + Methylglyoxal => laldL + NADP+ in the cytosol. R00775, no gene assigned.
- laldL + NAD+ + H2O => 2 H+ + NADH + lacL in the cytosol. R00777, no gene assigned.
- rhulp <=> Dihydroxyacetone phosphate + laldL in the cytosol. R01303, no gene assigned.
- Iminoaspartate + Dihydroxyacetone phosphate => Quinolinate + 2 H2O + Phosphate in the cytosol. R01063, no gene assigned.
- Quinolinate + 5-Phospho-alpha-D-ribose 1-diphosphate + 2 H+ => CO2 + Diphosphate + Nicotinate D-ribonucleotide in the cytosol. R00021, no gene assigned.
- ATP C10H12N5O13P3 + H+ + Nicotinate D-ribonucleotide => Diphosphate + Deamino-NAD+ in the cytosol. R00895, no gene assigned.
- ATP C10H12N5O13P3 + Ammonium + Deamino-NAD+ => Diphosphate + NAD+ + AMP C10H12N5O7P + H+ in the cytosol. R00861, no gene assigned.
- Dihydroxyacetone phosphate <=> Glyceraldehyde 3-phosphate in the cytosol. R01173, no gene assigned.
- NAD+ + Glyceraldehyde 3-phosphate + Phosphate <=> a_13dpg + H+ + NADH in the cytosol. R00584, no gene assigned.
- a_13dpg <=> H+ + a_23dpg in the cytosol. R00416, no gene assigned.
- ATP C10H12N5O13P3 + a_3pg <=> a_13dpg + ADP C10H12N5O10P2 in the cytosol. R00964, no gene assigned.
- Sedoheptulose 7-phosphate + Glyceraldehyde 3-phosphate <=> D-Fructose 6-phosphate + D-Erythrose 4-phosphate in the cytosol. R01137, no gene assigned.
- xu5p + D-Erythrose 4-phosphate <=> D-Fructose 6-phosphate + Glyceraldehyde 3-phosphate in the cytosol. R01164, no gene assigned.
- D-Mannose 6-phosphate <=> D-Fructose 6-phosphate in the cytosol. R00803, no gene assigned.
- ATP C10H12N5O13P3 + D-Fructose 6-phosphate => ADP C10H12N5O10P2 + H+ + D-Fructose 1,6-bisphosphate in the cytosol. R00957, no gene assigned.
- H2O + D-Fructose 1,6-bisphosphate => D-Fructose 6-phosphate + Phosphate in the cytosol. R00529, no gene assigned.
- ATP C10H12N5O13P3 + D-Fructose 6-phosphate => ADP C10H12N5O10P2 + D Fructose 2 6 bisphosphate C6H10O12P2 + H+ in the cytosol. R00960, no gene assigned.
- D Fructose 2 6 bisphosphate C6H10O12P2 + H2O => D-Fructose 6-phosphate + Phosphate in the cytosol. R00530, no gene assigned.
- D-Glucose 6-phosphate <=> D-Fructose 6-phosphate in the cytosol. R00963, no gene assigned.
- xu5p + Alpha-D-Ribose 5-phosphate <=> Sedoheptulose 7-phosphate + Glyceraldehyde 3-phosphate in the cytosol. R01163, no gene assigned.
- ATP C10H12N5O13P3 + Sedoheptulose 7-phosphate => ADP C10H12N5O10P2 + H+ + Sedoheptulose 1,7-bisphosphate in the cytosol. R00959, no gene assigned.
- 0.313 c160coa + Dihydroxyacetone phosphate + 0.458 c182coa + 0.09 c161coa + 0.559 c181coa + 0.039 c180coa => CoA + agly3p in the cytosol. R01291, no gene assigned.
- NADPH + H+ + agly3p => NADP+ + ag3p in the cytosol. R01281, no gene assigned.
- NADPH + D-Glyceraldehyde + H+ => NADP+ + Glycerol in the cytosol. R00189, no gene assigned.
- NADP+ + Glycerol => NADPH + H+ + Dihydroxyacetone in the cytosol. R00637, no gene assigned.
- ATP C10H12N5O13P3 + Dihydroxyacetone => ADP C10H12N5O10P2 + Dihydroxyacetone phosphate + H+ in the cytosol. R00387, no gene assigned.
- ATP C10H12N5O13P3 + Glycerol => ADP C10H12N5O10P2 + H+ + Glycerol 3-phosphate in the cytosol. R00641, no gene assigned.
- O2 + trpL => L Formylkynurenine C11H12N2O4 in the cytosol. R01183, no gene assigned.
- trpL + 2-Oxoglutarate <=> Indolepyruvate C11H8NO3 + gluL in the cytosol. R01187, no gene assigned.
- ATP C10H12N5O13P3 + gluL => ADP C10H12N5O10P2 + L-Glutamate 5-phosphate in the cytosol. R00617, no gene assigned.
- NADPH + L-Glutamate 5-phosphate + H+ => L-Glutamate 5-semialdehyde + NADP+ + Phosphate in the cytosol. R00573, no gene assigned.
- L-Glutamate 5-semialdehyde <=> a_1pyr5c + H+ + H2O in the cytosol. R00571, no gene assigned.
- NADPH + a_1pyr5c + 2 H+ => proL + NADP+ in the cytosol. R00941, no gene assigned.
- ATP C10H12N5O13P3 + TRNA(Pro) + proL => L-Prolyl-tRNA(Pro) + Diphosphate + AMP C10H12N5O7P in the cytosol. R01019, no gene assigned.
- 0.463 valL [cytosol] + 0.277 pheL [cytosol] + 40 ATP C10H12N5O13P3 [cytosol] + 0.437 aspL [cytosol] + 0.652 thrL [cytosol] + 0.664 leuL [cytosol] + 0.713 Glycine [cytosol] + 0.441 asnL [cytosol] + 0.503 proL [cytosol] + 0.62 lysL [cytosol] + 0.121 metL [cytosol] + 0.013 cysL [cytosol] + 0.931 alaL [cytosol] + 0.68 serL [cytosol] + 0.118 trpL [cytosol] + 0.575 gluL [cytosol] + 0.578 argL [cytosol] + 0.2 tyrL [cytosol] + 0.58 glnL [cytosol] + 0.342 ileL [cytosol] + 0.193 hisL [cytosol] => 40 ADP C10H12N5O10P2 [cytosol] + Protein + 40 Phosphate [cytosol]. R01287, no gene assigned.
- 0.13 DNA + 0.314 CARBOHYDRATE + 0.41 Protein + 0.22 PHOSPHOLIPID + 0.066 RNA =>. R01288, no gene assigned.
- L-Glutamate 5-phosphate + H+ + NADH => NAD+ + L-Glutamate 5-semialdehyde + Phosphate in the cytosol. R00574, no gene assigned.
- ATP C10H12N5O13P3 + cysL + gluL => ADP C10H12N5O10P2 + H+ + Phosphate + Gamma-L-Glutamyl-L-cysteine in the cytosol. R00618, no gene assigned.
- ATP C10H12N5O13P3 + Glycine + Gamma-L-Glutamyl-L-cysteine => ADP C10H12N5O10P2 + H+ + Phosphate + Reduced glutathione in the cytosol. R00661, no gene assigned.
- Formaldehyde + NAD+ + Reduced glutathione <=> H+ + S-Formylglutathione + NADH in the cytosol. R00496, no gene assigned.
- H2O + S-Formylglutathione <=> H+ + Formate + Reduced glutathione in the cytosol. R01101, no gene assigned.
- NAD+ + Formate => CO2 + NADH in the cytosol. R00532, no gene assigned.
- H2O2 + 2 Reduced glutathione <=> 2 H2O + Oxidized glutathione in the cytosol. R00657, no gene assigned.
- NADPH + H+ + Oxidized glutathione => NADP+ + 2 Reduced glutathione in the cytosol. R00654, no gene assigned.
- alaL + Reduced glutathione => Cys Gly C5H10N2O3S + 5 L Glutamyl L alanine C8H13N2O5 in the cytosol. R00662, no gene assigned.
- H+ + gluL => CO2 + a_4abut in the cytosol. R00619, no gene assigned.
- NAD+ + H2O + gluL => H+ + Ammonium + NADH + 2-Oxoglutarate in the cytosol. R00620, no gene assigned.
- L erythro 4 Hydroxyglutamate C5H8NO5 + 2-Oxoglutarate => gluL + a_4H2Oglt in the cytosol. R00440, no gene assigned.
- ATP C10H12N5O13P3 + TRNA (Glu) + gluL => Diphosphate + AMP C10H12N5O7P + L-Glutamyl-tRNA(Glu) in the cytosol. R00631, no gene assigned.
- gluL + 3-(Imidazol-4-yl)-2-oxopropyl phosphate => L-Histidinol phosphate + 2-Oxoglutarate in the cytosol. R00726, no gene assigned.
- NADPH + H+ + Ammonium + 2-Oxoglutarate => H2O + NADP+ + gluL in the cytosol. R00621, no gene assigned.
- ileL + 2-Oxoglutarate <=> a_3mop + gluL in the cytosol. R00749, no gene assigned.
- a_3mop + H+ => CO2 + a_2mbald in the cytosol. R00074, no gene assigned.
- leuL + 2-Oxoglutarate <=> a_4mop + gluL in the cytosol. R00782, no gene assigned.
- H+ + a_4mop => CO2 + a_3mbald in the cytosol. R00091, no gene assigned.
- 2-Oxo-3-hydroxy-4-phosphobutanoate + gluL <=> O-Phospho-4-hydroxy-L-threonine + 2-Oxoglutarate in the cytosol. R00928, no gene assigned.
- H+ + NADH + glnL + 2-Oxoglutarate => NAD+ + 2 gluL in the cytosol. R00625, no gene assigned.
- pheL + 2-Oxoglutarate <=> Phenylpyruvate + gluL in the cytosol. R00973, no gene assigned.
- a_3php + gluL => pserL + 2-Oxoglutarate in the cytosol. R01023, no gene assigned.
- Ornithine + 2-Oxoglutarate => L-Glutamate 5-semialdehyde + gluL in the cytosol. R00935, no gene assigned.
- ATP C10H12N5O13P3 + 5,6,7,8-Tetrahydrofolate + gluL <=> ADP C10H12N5O10P2 + H+ + Tetrahydrofolyl Glu 2 C24H27N8O9 + Phosphate in the cytosol. R01142, no gene assigned.
- a_34hpp + gluL => tyrL + 2-Oxoglutarate in the cytosol. R01197, no gene assigned.
- O2 + Taurine C2H7NO3S + 2-Oxoglutarate => Succinate + CO2 + Aminoacetaldehyde + H+ + Sulfite in the cytosol. R01138, no gene assigned.
- Hydrogen sulfide + 3 H2O + 3 NADP+ <=> 3 NADPH + 5 H+ + Sulfite in the cytosol. R01135, no gene assigned.
- O-Succinyl-L-homoserine + H2O <=> Succinate + a_2obut + H+ + Ammonium in the cytosol. R00014, no gene assigned.
- a_2hb + NAD+ <=> a_2obut + H+ + NADH in the cytosol. R00040, no gene assigned.
- valL + 2-Oxoglutarate <=> a_3mob + gluL in the cytosol. R01224, no gene assigned.
- a_3mob + H+ => CO2 + a_2mppal in the cytosol. R00072, no gene assigned.
- a_3mob + Acetyl-CoA + H2O => CoA + H+ + a_3c3hmp in the cytosol. R00767, no gene assigned.
- H2O + a_2ippm <=> a_3c3hmp in the cytosol. R00766, no gene assigned.
- a_3mob + H2O + 5,10-Methylenetetrahydrofolate => 5,6,7,8-Tetrahydrofolate + a_2dhp in the cytosol. R00841, no gene assigned.
- NADPH + H+ + a_2dhp => pantR + NADP+ in the cytosol. R00418, no gene assigned.
- ATP C10H12N5O13P3 + pantR + alaB => Diphosphate + AMP C10H12N5O7P + H+ + pntoR in the cytosol. R00945, no gene assigned.
- ATP C10H12N5O13P3 + pntoR => ADP C10H12N5O10P2 + H+ + a_4ppan in the cytosol. R00991, no gene assigned.
- cysL + CTP C9H12N3O14P3 + a_4ppan => Diphosphate + CMP C9H12N3O8P + H+ + a_4ppcys in the cytosol. R01002, no gene assigned.
- H+ + a_4ppcys => CO2 + Pantetheine 4'-phosphate in the cytosol. R00999, no gene assigned.
- ATP C10H12N5O13P3 + H+ + Pantetheine 4'-phosphate => Diphosphate + Dephospho-CoA in the cytosol. R01034, no gene assigned.
- ATP C10H12N5O13P3 + Dephospho-CoA => CoA + ADP C10H12N5O10P2 + H+ in the cytosol. R00414, no gene assigned.
- ATP C10H12N5O13P3 + CMP C9H12N3O8P <=> ADP C10H12N5O10P2 + CDP C9H12N3O11P2 in the cytosol. R00364, no gene assigned.
- ATP C10H12N5O13P3 + CDP C9H12N3O11P2 <=> ADP C10H12N5O10P2 + CTP C9H12N3O14P3 in the cytosol. R00874, no gene assigned.
- Choline phosphate C5H13NO4P + H+ + CTP C9H12N3O14P3 => Diphosphate + CDPcholine C14H25N4O11P2 in the cytosol. R00312, no gene assigned.
- Dolichol C15H28O + CTP C9H12N3O14P3 => H+ + Dolichol phosphate C15H27O4P + CDP C9H12N3O11P2 in the cytosol. R00410, no gene assigned.
- TRDrd + CDP C9H12N3O11P2 => TRDox + H2O + DCDP C9H12N3O10P2 in the cytosol. R01076, no gene assigned.
- NADPH + TRDox + H+ => TRDrd + NADP+ in the cytosol. R00031, no gene assigned.
- TRDrd + 3'-Phosphoadenylyl sulfate => TRDox + 2 H+ + Adenosine 3',5'-bisphosphate + Sulfite in the cytosol. R00002, no gene assigned.
- H2O + Adenosine 3',5'-bisphosphate => AMP C10H12N5O7P + Phosphate in the cytosol. R00287, no gene assigned.
- ADP C10H12N5O10P2 + TRDrd => TRDox + DADP C10H12N5O9P2 + H2O in the cytosol. R01072, no gene assigned.
- ATP C10H12N5O13P3 + DAMP C10H12N5O6P <=> DADP C10H12N5O9P2 + ADP C10H12N5O10P2 in the cytosol. R00366, no gene assigned.
- DATP C10H12N5O12P3 + GMP C10H12N5O8P <=> DADP C10H12N5O9P2 + GDP C10H12N5O11P2 in the cytosol. R00602, no gene assigned.
- ATP C10H12N5O13P3 + DADP C10H12N5O9P2 <=> DATP C10H12N5O12P3 + ADP C10H12N5O10P2 in the cytosol. R00879, no gene assigned.
- TRDrd + GDP C10H12N5O11P2 => TRDox + H2O + DGDP C10H12N5O10P2 in the cytosol. R01074, no gene assigned.
- ATP C10H12N5O13P3 + DGMP C10H12N5O7P <=> ADP C10H12N5O10P2 + DGDP C10H12N5O10P2 in the cytosol. R00383, no gene assigned.
- H2O + DGDP C10H12N5O10P2 => H+ + Phosphate + DGMP C10H12N5O7P in the cytosol. R00870, no gene assigned.
- H2O + DGMP C10H12N5O7P => Deoxyguanosine + Phosphate in the cytosol. R00907, no gene assigned.
- ATP C10H12N5O13P3 + DGDP C10H12N5O10P2 <=> ADP C10H12N5O10P2 + DGTP C10H12N5O13P3 in the cytosol. R00876, no gene assigned.
- H2O + DGTP C10H12N5O13P3 => H+ + Phosphate + DGDP C10H12N5O10P2 in the cytosol. R00910, no gene assigned.
- TRDrd + UDP C9H11N2O12P2 => TRDox + H2O + DUDP C9H11N2O11P2 in the cytosol. R01078, no gene assigned.
- ATP C10H12N5O13P3 + DUDP C9H11N2O11P2 <=> ADP C10H12N5O10P2 + DUTP C9H11N2O14P3 in the cytosol. R00877, no gene assigned.
- H2O + DUTP C9H11N2O14P3 => Diphosphate + DUMP C9H11N2O8P + H+ in the cytosol. R00429, no gene assigned.
- H+ + H2O + DCMP C9H12N3O7P <=> DUMP C9H11N2O8P + Ammonium in the cytosol. R00372, no gene assigned.
- DUMP C9H11N2O8P + H2O => Deoxyuridine + Phosphate in the cytosol. R00898, no gene assigned.
- ATP C10H12N5O13P3 + Deoxyuridine => ADP C10H12N5O10P2 + DUMP C9H11N2O8P + H+ in the cytosol. R00426, no gene assigned.
- DUMP C9H11N2O8P + 5,10-Methylenetetrahydrofolate => DTMP C10H13N2O8P + 7,8-Dihydrofolate in the cytosol. R01169, no gene assigned.
- ATP C10H12N5O13P3 + DTMP C10H13N2O8P <=> ADP C10H12N5O10P2 + DTDP C10H13N2O11P2 in the cytosol. R00423, no gene assigned.
- ATP C10H12N5O13P3 + DTDP C10H13N2O11P2 <=> ADP C10H12N5O10P2 + DTTP C10H13N2O14P3 in the cytosol. R00875, no gene assigned.
- DTMP C10H13N2O8P + H2O => Thymidine C10H14N2O5 + Phosphate in the cytosol. R00904, no gene assigned.
- ATP C10H12N5O13P3 + Thymidine C10H14N2O5 => ADP C10H12N5O10P2 + DTMP C10H13N2O8P + H+ in the cytosol. R01165, no gene assigned.
- ATP C10H12N5O13P3 + DUMP C9H11N2O8P <=> ADP C10H12N5O10P2 + DUDP C9H11N2O11P2 in the cytosol. R01216, no gene assigned.
- ATP C10H12N5O13P3 + TRDrd => TRDox + DATP C10H12N5O12P3 + H2O in the cytosol. R01081, no gene assigned.
- GTP C10H12N5O14P3 + TRDrd => TRDox + H2O + DGTP C10H12N5O13P3 in the cytosol. R01082, no gene assigned.
- TRDrd + CTP C9H12N3O14P3 => DCTP C9H12N3O13P3 + TRDox + H2O in the cytosol. R01083, no gene assigned.
- DCTP C9H12N3O13P3 + H+ + H2O => DUTP C9H11N2O14P3 + Ammonium in the cytosol. R00373, no gene assigned.
- ATP C10H12N5O13P3 + DCDP C9H12N3O10P2 <=> DCTP C9H12N3O13P3 + ADP C10H12N5O10P2 in the cytosol. R00878, no gene assigned.
- TRDrd + UTP C9H11N2O15P3 => TRDox + H2O + DUTP C9H11N2O14P3 in the cytosol. R01084, no gene assigned.
- H2O2 + TRDrd => TRDox + 2 H2O in the cytosol. R01143, no gene assigned.
- ATP C10H12N5O13P3 + DCMP C9H12N3O7P <=> ADP C10H12N5O10P2 + DCDP C9H12N3O10P2 in the cytosol. R00365, no gene assigned.
- (R)-mevalonate + CTP C9H12N3O14P3 => H+ + CDP C9H12N3O11P2 + a_5pmev in the cytosol. R00826, no gene assigned.
- ATP C10H12N5O13P3 + a_5pmev => ADP C10H12N5O10P2 + a_5dpmev in the cytosol. R00984, no gene assigned.
- ATP C10H12N5O13P3 + a_5dpmev => CO2 + ADP C10H12N5O10P2 + Phosphate + Isopentenyl diphosphate in the cytosol. R00417, no gene assigned.
- Dimethylallyl diphosphate + Isopentenyl diphosphate => Diphosphate + Geranyl diphosphate in the cytosol. R00408, no gene assigned.
- Geranyl diphosphate + Isopentenyl diphosphate => Diphosphate + Farnesyl diphosphate in the cytosol. R00650, no gene assigned.
- Farnesyl diphosphate + Isopentenyl diphosphate => Diphosphate + Geranylgeranyl diphosphate C20H33O7P2 in the cytosol. R00550, no gene assigned.
- Geranylgeranyl diphosphate C20H33O7P2 + Isopentenyl diphosphate => Diphosphate + All trans Pentaprenyl diphosphate C25H41O7P2 in the cytosol. R00598, no gene assigned.
- NADPH + H+ + 2 Farnesyl diphosphate => 2 Diphosphate + Squalene C30H50 + NADP+ in the cytosol. R01123, no gene assigned.
- Isopentenyl diphosphate <=> Dimethylallyl diphosphate in the cytosol. R00762, no gene assigned.
- H+ + CTP C9H12N3O14P3 + Ethanolamine phosphate C2H7NO4P => CDPethanolamine C11H19N4O11P2 + Diphosphate in the cytosol. R00956, no gene assigned.
- CDPethanolamine C11H19N4O11P2 + dgr <=> CMP C9H12N3O8P + H+ + pe in the cytosol. R01243, no gene assigned.
- CMP C9H12N3O8P + H2O => Phosphate + Cytidine in the cytosol. R00903, no gene assigned.
- H+ + H2O + Cytidine => Uridine + Ammonium in the cytosol. R00361, no gene assigned.
- Uridine + Phosphate <=> Alpha-D-Ribose 1-phosphate + Uracil in the cytosol. R01054, no gene assigned.
- N Ribosylnicotinamide C11H15N2O5 + Phosphate <=> Nicotinamide + Alpha-D-Ribose 1-phosphate + H+ in the cytosol. R00990, no gene assigned.
- Nicotinamide + H2O <=> Nicotinate + Ammonium in the cytosol. R00893, no gene assigned.
- 5-Phospho-alpha-D-ribose 1-diphosphate + H+ + Nicotinate => Diphosphate + Nicotinate D-ribonucleotide in the cytosol. R00864, no gene assigned.
- Nicotinamide + S-Adenosyl-L-methionine => a_1mncam + S-Adenosyl-L-homocysteine in the cytosol. R00897, no gene assigned.
- H2O + S-Adenosyl-L-homocysteine => Adenosine + hcysL in the cytosol. R00170, no gene assigned.
- ATP C10H12N5O13P3 + Adenosine => ADP C10H12N5O10P2 + AMP C10H12N5O7P + H+ in the cytosol. R00161, no gene assigned.
- Adenosine + Phosphate <=> Alpha-D-Ribose 1-phosphate + Adenine in the cytosol. R01038, no gene assigned.
- 5-Phospho-alpha-D-ribose 1-diphosphate + Adenine => Diphosphate + AMP C10H12N5O7P in the cytosol. R00163, no gene assigned.
- Alpha-D-Ribose 1-phosphate <=> Alpha-D-Ribose 5-phosphate in the cytosol. R01001, no gene assigned.
- ATP C10H12N5O13P3 + Alpha-D-Ribose 5-phosphate <=> 5-Phospho-alpha-D-ribose 1-diphosphate + AMP C10H12N5O7P + H+ in the cytosol. R01020, no gene assigned.
- ATP C10H12N5O13P3 + 5-Phospho-alpha-D-ribose 1-diphosphate => Diphosphate + 1-(5-Phosphoribosyl)-ATP in the cytosol. R00280, no gene assigned.
- 1-(5-Phosphoribosyl)-ATP + H2O => 1-(5-Phosphoribosyl)-AMP + Diphosphate + H+ in the cytosol. R01013, no gene assigned.
- 1-(5-Phosphoribosyl)-AMP + H2O => 1-(5-Phosphoribosyl)-5-[(5-phosphoribosylamino)methylideneamino]imidazole-4-carboxamide in the cytosol. R01011, no gene assigned.
- 1-(5-Phosphoribosyl)-5-[(5-phosphoribosylamino)methylideneamino]imidazole-4-carboxamide => 5-[(5-phospho-1-deoxyribulos-1-ylamino)methylideneamino]-1-(5-phosphoribosyl)imidazole-4-carboxamide in the cytosol. R01015, no gene assigned.
- glnL + 5-[(5-phospho-1-deoxyribulos-1-ylamino)methylideneamino]-1-(5-phosphoribosyl)imidazole-4-carboxamide => 5-Amino-1-(5-Phospho-D-ribosyl)imidazole-4-carboxamide + H+ + D-erythro-1-(Imidazol-4-yl)glycerol 3-phosphate + gluL in the cytosol. R00743, no gene assigned.
- D-erythro-1-(Imidazol-4-yl)glycerol 3-phosphate => H2O + 3-(Imidazol-4-yl)-2-oxopropyl phosphate in the cytosol. R00744, no gene assigned.
- 5-Phospho-alpha-D-ribose 1-diphosphate + H2O + glnL => Diphosphate + gluL + 5-Phospho-beta-D-ribosylamine in the cytosol. R00624, no gene assigned.
- ATP C10H12N5O13P3 + Glycine + 5-Phospho-beta-D-ribosylamine <=> ADP C10H12N5O10P2 + H+ + N1-(5-Phospho-D-ribosyl)glycinamide + Phosphate in the cytosol. R00029, no gene assigned.
- 5-Phospho-alpha-D-ribose 1-diphosphate + Guanine => Diphosphate + GMP C10H12N5O8P in the cytosol. R00668, no gene assigned.
- ATP C10H12N5O13P3 + GMP C10H12N5O8P <=> ADP C10H12N5O10P2 + GDP C10H12N5O11P2 in the cytosol. R00601, no gene assigned.
- H2O + GMP C10H12N5O8P => Guanosine + Phosphate in the cytosol. R00908, no gene assigned.
- ATP C10H12N5O13P3 + Guanosine => ADP C10H12N5O10P2 + H+ + GMP C10H12N5O8P in the cytosol. R00651, no gene assigned.
- Guanosine + Phosphate <=> Alpha-D-Ribose 1-phosphate + Guanine in the cytosol. R01041, no gene assigned.
- H+ + H2O + Guanine => Ammonium + Xanthine in the cytosol. R00667, no gene assigned.
- Xanthosine + Phosphate <=> Alpha-D-Ribose 1-phosphate + Xanthine in the cytosol. R01046, no gene assigned.
- Inosine + Phosphate <=> Alpha-D-Ribose 1-phosphate + Hypoxanthine in the cytosol. R01044, no gene assigned.
- 5-Phospho-alpha-D-ribose 1-diphosphate + Xanthine => Diphosphate + Xanthosine 5'-phosphate in the cytosol. R01229, no gene assigned.
- H2O + Xanthosine 5'-phosphate => Xanthosine + Phosphate in the cytosol. R00899, no gene assigned.
- Diphosphate + Orotidine 5'-phosphate <=> 5-Phospho-alpha-D-ribose 1-diphosphate + Orotate C5H3N2O4 in the cytosol. R00937, no gene assigned.
- 5-Phospho-alpha-D-ribose 1-diphosphate + Uracil => Diphosphate + UMP C9H11N2O9P in the cytosol. R01212, no gene assigned.
- H2O + UMP C9H11N2O9P => Uridine + Phosphate in the cytosol. R00901, no gene assigned.
- ATP C10H12N5O13P3 + Uridine => ADP C10H12N5O10P2 + H+ + UMP C9H11N2O9P in the cytosol. R01218, no gene assigned.
- ATP C10H12N5O13P3 + UMP C9H11N2O9P <=> ADP C10H12N5O10P2 + UDP C9H11N2O12P2 in the cytosol. R01205, no gene assigned.
- UDP C9H11N2O12P2 + H2O => H+ + UMP C9H11N2O9P + Phosphate in the cytosol. R00871, no gene assigned.
- ATP C10H12N5O13P3 + UDP C9H11N2O12P2 <=> ADP C10H12N5O10P2 + UTP C9H11N2O15P3 in the cytosol. R00873, no gene assigned.
- ATP C10H12N5O13P3 + UTP C9H11N2O15P3 + Ammonium => ADP C10H12N5O10P2 + 2 H+ + CTP C9H12N3O14P3 + Phosphate in the cytosol. R00349, no gene assigned.
- pa + H+ + CTP C9H12N3O14P3 <=> Diphosphate + cdpdag in the cytosol. R01239, no gene assigned.
- Myo-Inositol + cdpdag => CMP C9H12N3O8P + H+ + ptd1ino in the cytosol. R01263, no gene assigned.
- serL + cdpdag <=> CMP C9H12N3O8P + ps + H+ in the cytosol. R01271, no gene assigned.
- ATP C10H12N5O13P3 + ptd1ino => ADP C10H12N5O10P2 + H+ + ptd3ino in the cytosol. R01260, no gene assigned.
- ATP C10H12N5O13P3 + ptd3ino => ptd134bp + ADP C10H12N5O10P2 + H+ in the cytosol. R01255, no gene assigned.
- ATP C10H12N5O13P3 + ptd3ino => ADP C10H12N5O10P2 + H+ + ptd135bp in the cytosol. R01256, no gene assigned.
- H2O + ptd135bp => ptd3ino + Phosphate in the cytosol. R01254, no gene assigned.
- ATP C10H12N5O13P3 + ptd1ino => ADP C10H12N5O10P2 + H+ + ptd4ino in the cytosol. R01261, no gene assigned.
- ATP C10H12N5O13P3 + ptd4ino => ADP C10H12N5O10P2 + H+ + ptd145bp in the cytosol. R01259, no gene assigned.
- H2O + ptd145bp => ptd4ino + Phosphate in the cytosol. R01257, no gene assigned.
- H2O + ptd145bp => 1D myo Inositol 1 4 5 trisphosphate C6H9O15P3 + H+ + dgr in the cytosol. R01258, no gene assigned.
- pc + dgr => triglyc + a_1agpc in the cytosol. R01249, no gene assigned.
- 0.06 c120coa + 0.27 c160coa + 0.02 c100coa + 0.1 c140coa + 0.17 c161coa + 0.24 c181coa + 0.01 a_1agpc + 0.05 c180coa => CoA + pc in the cytosol. R01244, no gene assigned.
- 0.005 pc + H2O => 0.1 c140 + 0.06 c120 + H+ + 0.05 c180 + 0.02 c100 + 0.17 c161 + 0.27 c160 + 0.24 c181 + 0.5 Sn-Glycero-3-phosphocholine in the cytosol. R01265, no gene assigned.
- 2 NADPH + c120 + 3 H+ + Malonyl CoA C24H33N7O19P3S => c140 + CO2 + CoA + H2O + 2 NADP+ in the cytosol. R00507, no gene assigned.
- ATP C10H12N5O13P3 + c140 + CoA <=> Diphosphate + c140coa + AMP C10H12N5O7P in the cytosol. R00488, no gene assigned.
- NADPH + O2 + c140coa + H+ => c141coa + 2 H2O + NADP+ in the cytosol. R00378, no gene assigned.